Phosphatidate phosphatase LPIN1 (gene LPIN1, UniProt Q14693, HMDBP11805, locus 2p25.1); also called Lipin-1 (part 45 of 86)

Organism: Homo sapiens

Pathways
De Novo Triacylglycerol Biosynthesis TG(20:3(8Z,11Z,14Z)/20:4(5Z,8Z,11Z,14Z)/18:3(9Z,12Z,15Z)) (SMP35131); De Novo Triacylglycerol Biosynthesis TG(20:3(8Z,11Z,14Z)/20:4(5Z,8Z,11Z,14Z)/18:4(6Z,9Z,12Z,15Z)) (SMP35132); De Novo Triacylglycerol Biosynthesis TG(20:3(8Z,11Z,14Z)/20:4(5Z,8Z,11Z,14Z)/20:3(8Z,11Z,14Z)) (SMP35133); De Novo Triacylglycerol Biosynthesis TG(20:3(8Z,11Z,14Z)/20:4(5Z,8Z,11Z,14Z)/20:4(5Z,8Z,11Z,14Z)) (SMP35134); De Novo Triacylglycerol Biosynthesis TG(20:3(8Z,11Z,14Z)/20:4(5Z,8Z,11Z,14Z)/20:4(8Z,11Z,14Z,17Z)) (SMP35135); De Novo Triacylglycerol Biosynthesis TG(20:3(8Z,11Z,14Z)/20:4(5Z,8Z,11Z,14Z)/20:5(5Z,8Z,11Z,14Z,17Z)) (SMP35136); De Novo Triacylglycerol Biosynthesis TG(20:3(8Z,11Z,14Z)/20:4(5Z,8Z,11Z,14Z)/22:2(13Z,16Z)) (SMP35137); De Novo Triacylglycerol Biosynthesis TG(20:3(8Z,11Z,14Z)/20:4(5Z,8Z,11Z,14Z)/22:4(7Z,10Z,13Z,16Z)) (SMP35138); De Novo Triacylglycerol Biosynthesis TG(20:3(8Z,11Z,14Z)/20:4(5Z,8Z,11Z,14Z)/22:5(4Z,7Z,10Z,13Z,16Z)) (SMP35139); De Novo Triacylglycerol Biosynthesis TG(20:3(8Z,11Z,14Z)/20:4(5Z,8Z,11Z,14Z)/22:5(7Z,10Z,13Z,16Z,19Z)) (SMP35140); De Novo Triacylglycerol Biosynthesis TG(20:3(8Z,11Z,14Z)/20:4(5Z,8Z,11Z,14Z)/22:6(4Z,7Z,10Z,13Z,16Z,19Z)) (SMP35141); De Novo Triacylglycerol Biosynthesis TG(20:3(8Z,11Z,14Z)/20:4(8Z,11Z,14Z,17Z)/18:3(9Z,12Z,15Z)) (SMP35142); De Novo Triacylglycerol Biosynthesis TG(20:3(8Z,11Z,14Z)/20:4(8Z,11Z,14Z,17Z)/18:4(6Z,9Z,12Z,15Z)) (SMP35143); De Novo Triacylglycerol Biosynthesis TG(20:3(8Z,11Z,14Z)/20:4(8Z,11Z,14Z,17Z)/20:3(8Z,11Z,14Z)) (SMP35144); De Novo Triacylglycerol Biosynthesis TG(20:3(8Z,11Z,14Z)/20:4(8Z,11Z,14Z,17Z)/20:4(5Z,8Z,11Z,14Z)) (SMP35145); De Novo Triacylglycerol Biosynthesis TG(20:3(8Z,11Z,14Z)/20:4(8Z,11Z,14Z,17Z)/20:4(8Z,11Z,14Z,17Z)) (SMP35146); De Novo Triacylglycerol Biosynthesis TG(20:3(8Z,11Z,14Z)/20:4(8Z,11Z,14Z,17Z)/20:5(5Z,8Z,11Z,14Z,17Z)) (SMP35147); De Novo Triacylglycerol Biosynthesis TG(20:3(8Z,11Z,14Z)/20:4(8Z,11Z,14Z,17Z)/22:2(13Z,16Z)) (SMP35148); De Novo Triacylglycerol Biosynthesis TG(20:3(8Z,11Z,14Z)/20:4(8Z,11Z,14Z,17Z)/22:4(7Z,10Z,13Z,16Z)) (SMP35149); De Novo Triacylglycerol Biosynthesis TG(20:3(8Z,11Z,14Z)/20:4(8Z,11Z,14Z,17Z)/22:5(4Z,7Z,10Z,13Z,16Z)) (SMP35150); De Novo Triacylglycerol Biosynthesis TG(20:3(8Z,11Z,14Z)/20:4(8Z,11Z,14Z,17Z)/22:5(7Z,10Z,13Z,16Z,19Z)) (SMP35151); De Novo Triacylglycerol Biosynthesis TG(20:3(8Z,11Z,14Z)/20:4(8Z,11Z,14Z,17Z)/22:6(4Z,7Z,10Z,13Z,16Z,19Z)) (SMP35152); De Novo Triacylglycerol Biosynthesis TG(20:3(8Z,11Z,14Z)/20:5(5Z,8Z,11Z,14Z,17Z)/18:3(9Z,12Z,15Z)) (SMP35153); De Novo Triacylglycerol Biosynthesis TG(20:3(8Z,11Z,14Z)/20:5(5Z,8Z,11Z,14Z,17Z)/18:4(6Z,9Z,12Z,15Z)) (SMP35154); De Novo Triacylglycerol Biosynthesis TG(20:3(8Z,11Z,14Z)/20:5(5Z,8Z,11Z,14Z,17Z)/20:3(8Z,11Z,14Z)) (SMP35155); De Novo Triacylglycerol Biosynthesis TG(20:3(8Z,11Z,14Z)/20:5(5Z,8Z,11Z,14Z,17Z)/20:4(5Z,8Z,11Z,14Z)) (SMP35156); De Novo Triacylglycerol Biosynthesis TG(20:3(8Z,11Z,14Z)/20:5(5Z,8Z,11Z,14Z,17Z)/20:4(8Z,11Z,14Z,17Z)) (SMP35157); De Novo Triacylglycerol Biosynthesis TG(20:3(8Z,11Z,14Z)/20:5(5Z,8Z,11Z,14Z,17Z)/20:5(5Z,8Z,11Z,14Z,17Z)) (SMP35158); De Novo Triacylglycerol Biosynthesis TG(20:3(8Z,11Z,14Z)/20:5(5Z,8Z,11Z,14Z,17Z)/22:2(13Z,16Z)) (SMP35159); De Novo Triacylglycerol Biosynthesis TG(20:3(8Z,11Z,14Z)/20:5(5Z,8Z,11Z,14Z,17Z)/22:4(7Z,10Z,13Z,16Z)) (SMP35160); De Novo Triacylglycerol Biosynthesis TG(20:3(8Z,11Z,14Z)/20:5(5Z,8Z,11Z,14Z,17Z)/22:5(4Z,7Z,10Z,13Z,16Z)) (SMP35161); De Novo Triacylglycerol Biosynthesis TG(20:3(8Z,11Z,14Z)/20:5(5Z,8Z,11Z,14Z,17Z)/22:5(7Z,10Z,13Z,16Z,19Z)) (SMP35162); De Novo Triacylglycerol Biosynthesis TG(20:3(8Z,11Z,14Z)/20:5(5Z,8Z,11Z,14Z,17Z)/22:6(4Z,7Z,10Z,13Z,16Z,19Z)) (SMP35163); De Novo Triacylglycerol Biosynthesis TG(20:3(8Z,11Z,14Z)/22:0/18:3(9Z,12Z,15Z)) (SMP35164); De Novo Triacylglycerol Biosynthesis TG(20:3(8Z,11Z,14Z)/22:0/18:4(6Z,9Z,12Z,15Z)) (SMP35165); De Novo Triacylglycerol Biosynthesis TG(20:3(8Z,11Z,14Z)/22:0/20:3(8Z,11Z,14Z)) (SMP35166); De Novo Triacylglycerol Biosynthesis TG(20:3(8Z,11Z,14Z)/22:0/20:4(5Z,8Z,11Z,14Z)) (SMP35167); De Novo Triacylglycerol Biosynthesis TG(20:3(8Z,11Z,14Z)/22:0/20:4(8Z,11Z,14Z,17Z)) (SMP35168); De Novo Triacylglycerol Biosynthesis TG(20:3(8Z,11Z,14Z)/22:0/20:5(5Z,8Z,11Z,14Z,17Z)) (SMP35169); De Novo Triacylglycerol Biosynthesis TG(20:3(8Z,11Z,14Z)/22:0/22:2(13Z,16Z)) (SMP35170); De Novo Triacylglycerol Biosynthesis TG(20:3(8Z,11Z,14Z)/22:0/22:4(7Z,10Z,13Z,16Z)) (SMP35171); De Novo Triacylglycerol Biosynthesis TG(20:3(8Z,11Z,14Z)/22:0/22:5(4Z,7Z,10Z,13Z,16Z)) (SMP35172); De Novo Triacylglycerol Biosynthesis TG(20:3(8Z,11Z,14Z)/22:0/22:5(7Z,10Z,13Z,16Z,19Z)) (SMP35173); De Novo Triacylglycerol Biosynthesis TG(20:3(8Z,11Z,14Z)/22:0/22:6(4Z,7Z,10Z,13Z,16Z,19Z)) (SMP35174); De Novo Triacylglycerol Biosynthesis TG(20:3(8Z,11Z,14Z)/22:1(13Z)/18:3(9Z,12Z,15Z)) (SMP35175); De Novo Triacylglycerol Biosynthesis TG(20:3(8Z,11Z,14Z)/22:1(13Z)/18:4(6Z,9Z,12Z,15Z)) (SMP35176); De Novo Triacylglycerol Biosynthesis TG(20:3(8Z,11Z,14Z)/22:1(13Z)/20:3(8Z,11Z,14Z)) (SMP35177); De Novo Triacylglycerol Biosynthesis TG(20:3(8Z,11Z,14Z)/22:1(13Z)/20:4(5Z,8Z,11Z,14Z)) (SMP35178); De Novo Triacylglycerol Biosynthesis TG(20:3(8Z,11Z,14Z)/22:1(13Z)/20:4(8Z,11Z,14Z,17Z)) (SMP35179); De Novo Triacylglycerol Biosynthesis TG(20:3(8Z,11Z,14Z)/22:1(13Z)/20:5(5Z,8Z,11Z,14Z,17Z)) (SMP35180); De Novo Triacylglycerol Biosynthesis TG(20:3(8Z,11Z,14Z)/22:1(13Z)/22:2(13Z,16Z)) (SMP35181); De Novo Triacylglycerol Biosynthesis TG(20:3(8Z,11Z,14Z)/22:1(13Z)/22:4(7Z,10Z,13Z,16Z)) (SMP35182); De Novo Triacylglycerol Biosynthesis TG(20:3(8Z,11Z,14Z)/22:1(13Z)/22:5(4Z,7Z,10Z,13Z,16Z)) (SMP35183); De Novo Triacylglycerol Biosynthesis TG(20:3(8Z,11Z,14Z)/22:1(13Z)/22:5(7Z,10Z,13Z,16Z,19Z)) (SMP35184); De Novo Triacylglycerol Biosynthesis TG(20:3(8Z,11Z,14Z)/22:1(13Z)/22:6(4Z,7Z,10Z,13Z,16Z,19Z)) (SMP35185); De Novo Triacylglycerol Biosynthesis TG(20:3(8Z,11Z,14Z)/22:2(13Z,16Z)/18:3(9Z,12Z,15Z)) (SMP35186); De Novo Triacylglycerol Biosynthesis TG(20:3(8Z,11Z,14Z)/22:2(13Z,16Z)/18:4(6Z,9Z,12Z,15Z)) (SMP35187); De Novo Triacylglycerol Biosynthesis TG(20:3(8Z,11Z,14Z)/22:2(13Z,16Z)/20:3(8Z,11Z,14Z)) (SMP35188); De Novo Triacylglycerol Biosynthesis TG(20:3(8Z,11Z,14Z)/22:2(13Z,16Z)/20:4(5Z,8Z,11Z,14Z)) (SMP35189); De Novo Triacylglycerol Biosynthesis TG(20:3(8Z,11Z,14Z)/22:2(13Z,16Z)/20:4(8Z,11Z,14Z,17Z)) (SMP35190); De Novo Triacylglycerol Biosynthesis TG(20:3(8Z,11Z,14Z)/22:2(13Z,16Z)/20:5(5Z,8Z,11Z,14Z,17Z)) (SMP35191); De Novo Triacylglycerol Biosynthesis TG(20:3(8Z,11Z,14Z)/22:2(13Z,16Z)/22:2(13Z,16Z)) (SMP35192); De Novo Triacylglycerol Biosynthesis TG(20:3(8Z,11Z,14Z)/22:2(13Z,16Z)/22:4(7Z,10Z,13Z,16Z)) (SMP35193); De Novo Triacylglycerol Biosynthesis TG(20:3(8Z,11Z,14Z)/22:2(13Z,16Z)/22:5(4Z,7Z,10Z,13Z,16Z)) (SMP35194); De Novo Triacylglycerol Biosynthesis TG(20:3(8Z,11Z,14Z)/22:2(13Z,16Z)/22:5(7Z,10Z,13Z,16Z,19Z)) (SMP35195); De Novo Triacylglycerol Biosynthesis TG(20:3(8Z,11Z,14Z)/22:2(13Z,16Z)/22:6(4Z,7Z,10Z,13Z,16Z,19Z)) (SMP35196); De Novo Triacylglycerol Biosynthesis TG(20:3(8Z,11Z,14Z)/22:4(7Z,10Z,13Z,16Z)/18:3(9Z,12Z,15Z)) (SMP35197); De Novo Triacylglycerol Biosynthesis TG(20:3(8Z,11Z,14Z)/22:4(7Z,10Z,13Z,16Z)/18:4(6Z,9Z,12Z,15Z)) (SMP35198); De Novo Triacylglycerol Biosynthesis TG(20:3(8Z,11Z,14Z)/22:4(7Z,10Z,13Z,16Z)/20:3(8Z,11Z,14Z)) (SMP35199); De Novo Triacylglycerol Biosynthesis TG(20:3(8Z,11Z,14Z)/22:4(7Z,10Z,13Z,16Z)/20:4(5Z,8Z,11Z,14Z)) (SMP35200); De Novo Triacylglycerol Biosynthesis TG(20:3(8Z,11Z,14Z)/22:4(7Z,10Z,13Z,16Z)/20:4(8Z,11Z,14Z,17Z)) (SMP35201); De Novo Triacylglycerol Biosynthesis TG(20:3(8Z,11Z,14Z)/22:4(7Z,10Z,13Z,16Z)/20:5(5Z,8Z,11Z,14Z,17Z)) (SMP35202); De Novo Triacylglycerol Biosynthesis TG(20:3(8Z,11Z,14Z)/22:4(7Z,10Z,13Z,16Z)/22:2(13Z,16Z)) (SMP35203); De Novo Triacylglycerol Biosynthesis TG(20:3(8Z,11Z,14Z)/22:4(7Z,10Z,13Z,16Z)/22:4(7Z,10Z,13Z,16Z)) (SMP35204); De Novo Triacylglycerol Biosynthesis TG(20:3(8Z,11Z,14Z)/22:4(7Z,10Z,13Z,16Z)/22:5(4Z,7Z,10Z,13Z,16Z)) (SMP35205); De Novo Triacylglycerol Biosynthesis TG(20:3(8Z,11Z,14Z)/22:4(7Z,10Z,13Z,16Z)/22:5(7Z,10Z,13Z,16Z,19Z)) (SMP35206); De Novo Triacylglycerol Biosynthesis TG(20:3(8Z,11Z,14Z)/22:4(7Z,10Z,13Z,16Z)/22:6(4Z,7Z,10Z,13Z,16Z,19Z)) (SMP35207); De Novo Triacylglycerol Biosynthesis TG(20:3(8Z,11Z,14Z)/22:5(4Z,7Z,10Z,13Z,16Z)/18:3(9Z,12Z,15Z)) (SMP35208); De Novo Triacylglycerol Biosynthesis TG(20:3(8Z,11Z,14Z)/22:5(4Z,7Z,10Z,13Z,16Z)/18:4(6Z,9Z,12Z,15Z)) (SMP35209); De Novo Triacylglycerol Biosynthesis TG(20:3(8Z,11Z,14Z)/22:5(4Z,7Z,10Z,13Z,16Z)/20:3(8Z,11Z,14Z)) (SMP35210); De Novo Triacylglycerol Biosynthesis TG(20:3(8Z,11Z,14Z)/22:5(4Z,7Z,10Z,13Z,16Z)/20:4(5Z,8Z,11Z,14Z)) (SMP35211); De Novo Triacylglycerol Biosynthesis TG(20:3(8Z,11Z,14Z)/22:5(4Z,7Z,10Z,13Z,16Z)/20:4(8Z,11Z,14Z,17Z)) (SMP35212); De Novo Triacylglycerol Biosynthesis TG(20:3(8Z,11Z,14Z)/22:5(4Z,7Z,10Z,13Z,16Z)/20:5(5Z,8Z,11Z,14Z,17Z)) (SMP35213); De Novo Triacylglycerol Biosynthesis TG(20:3(8Z,11Z,14Z)/22:5(4Z,7Z,10Z,13Z,16Z)/22:2(13Z,16Z)) (SMP35214); De Novo Triacylglycerol Biosynthesis TG(20:3(8Z,11Z,14Z)/22:5(4Z,7Z,10Z,13Z,16Z)/22:4(7Z,10Z,13Z,16Z)) (SMP35215); De Novo Triacylglycerol Biosynthesis TG(20:3(8Z,11Z,14Z)/22:5(4Z,7Z,10Z,13Z,16Z)/22:5(4Z,7Z,10Z,13Z,16Z)) (SMP35216); De Novo Triacylglycerol Biosynthesis TG(20:3(8Z,11Z,14Z)/22:5(4Z,7Z,10Z,13Z,16Z)/22:5(7Z,10Z,13Z,16Z,19Z)) (SMP35217); De Novo Triacylglycerol Biosynthesis TG(20:3(8Z,11Z,14Z)/22:5(4Z,7Z,10Z,13Z,16Z)/22:6(4Z,7Z,10Z,13Z,16Z,19Z)) (SMP35218); De Novo Triacylglycerol Biosynthesis TG(20:3(8Z,11Z,14Z)/22:5(7Z,10Z,13Z,16Z,19Z)/18:3(9Z,12Z,15Z)) (SMP35219); De Novo Triacylglycerol Biosynthesis TG(20:3(8Z,11Z,14Z)/22:5(7Z,10Z,13Z,16Z,19Z)/18:4(6Z,9Z,12Z,15Z)) (SMP35220); De Novo Triacylglycerol Biosynthesis TG(20:3(8Z,11Z,14Z)/22:5(7Z,10Z,13Z,16Z,19Z)/20:3(8Z,11Z,14Z)) (SMP35221); De Novo Triacylglycerol Biosynthesis TG(20:3(8Z,11Z,14Z)/22:5(7Z,10Z,13Z,16Z,19Z)/20:4(5Z,8Z,11Z,14Z)) (SMP35222); De Novo Triacylglycerol Biosynthesis TG(20:3(8Z,11Z,14Z)/22:5(7Z,10Z,13Z,16Z,19Z)/20:4(8Z,11Z,14Z,17Z)) (SMP35223); De Novo Triacylglycerol Biosynthesis TG(20:3(8Z,11Z,14Z)/22:5(7Z,10Z,13Z,16Z,19Z)/20:5(5Z,8Z,11Z,14Z,17Z)) (SMP35224); De Novo Triacylglycerol Biosynthesis TG(20:3(8Z,11Z,14Z)/22:5(7Z,10Z,13Z,16Z,19Z)/22:2(13Z,16Z)) (SMP35225); De Novo Triacylglycerol Biosynthesis TG(20:3(8Z,11Z,14Z)/22:5(7Z,10Z,13Z,16Z,19Z)/22:4(7Z,10Z,13Z,16Z)) (SMP35226); De Novo Triacylglycerol Biosynthesis TG(20:3(8Z,11Z,14Z)/22:5(7Z,10Z,13Z,16Z,19Z)/22:5(4Z,7Z,10Z,13Z,16Z)) (SMP35227); De Novo Triacylglycerol Biosynthesis TG(20:3(8Z,11Z,14Z)/22:5(7Z,10Z,13Z,16Z,19Z)/22:5(7Z,10Z,13Z,16Z,19Z)) (SMP35228); De Novo Triacylglycerol Biosynthesis TG(20:3(8Z,11Z,14Z)/22:5(7Z,10Z,13Z,16Z,19Z)/22:6(4Z,7Z,10Z,13Z,16Z,19Z)) (SMP35229); De Novo Triacylglycerol Biosynthesis TG(20:3(8Z,11Z,14Z)/22:6(4Z,7Z,10Z,13Z,16Z,19Z)/18:3(9Z,12Z,15Z)) (SMP35230); De Novo Triacylglycerol Biosynthesis TG(20:3(8Z,11Z,14Z)/22:6(4Z,7Z,10Z,13Z,16Z,19Z)/18:4(6Z,9Z,12Z,15Z)) (SMP35231); De Novo Triacylglycerol Biosynthesis TG(20:3(8Z,11Z,14Z)/22:6(4Z,7Z,10Z,13Z,16Z,19Z)/20:3(8Z,11Z,14Z)) (SMP35232); De Novo Triacylglycerol Biosynthesis TG(20:3(8Z,11Z,14Z)/22:6(4Z,7Z,10Z,13Z,16Z,19Z)/20:4(5Z,8Z,11Z,14Z)) (SMP35233); De Novo Triacylglycerol Biosynthesis TG(20:3(8Z,11Z,14Z)/22:6(4Z,7Z,10Z,13Z,16Z,19Z)/20:4(8Z,11Z,14Z,17Z)) (SMP35234); De Novo Triacylglycerol Biosynthesis TG(20:3(8Z,11Z,14Z)/22:6(4Z,7Z,10Z,13Z,16Z,19Z)/20:5(5Z,8Z,11Z,14Z,17Z)) (SMP35235); De Novo Triacylglycerol Biosynthesis TG(20:3(8Z,11Z,14Z)/22:6(4Z,7Z,10Z,13Z,16Z,19Z)/22:2(13Z,16Z)) (SMP35236); De Novo Triacylglycerol Biosynthesis TG(20:3(8Z,11Z,14Z)/22:6(4Z,7Z,10Z,13Z,16Z,19Z)/22:4(7Z,10Z,13Z,16Z)) (SMP35237); De Novo Triacylglycerol Biosynthesis TG(20:3(8Z,11Z,14Z)/22:6(4Z,7Z,10Z,13Z,16Z,19Z)/22:5(4Z,7Z,10Z,13Z,16Z)) (SMP35238); De Novo Triacylglycerol Biosynthesis TG(20:3(8Z,11Z,14Z)/22:6(4Z,7Z,10Z,13Z,16Z,19Z)/22:5(7Z,10Z,13Z,16Z,19Z)) (SMP35239); De Novo Triacylglycerol Biosynthesis TG(20:3(8Z,11Z,14Z)/22:6(4Z,7Z,10Z,13Z,16Z,19Z)/22:6(4Z,7Z,10Z,13Z,16Z,19Z)) (SMP35240); De Novo Triacylglycerol Biosynthesis TG(20:3(8Z,11Z,14Z)/24:0/18:3(9Z,12Z,15Z)) (SMP35241); De Novo Triacylglycerol Biosynthesis TG(20:3(8Z,11Z,14Z)/24:0/18:4(6Z,9Z,12Z,15Z)) (SMP35242); De Novo Triacylglycerol Biosynthesis TG(20:3(8Z,11Z,14Z)/24:0/20:3(8Z,11Z,14Z)) (SMP35243); De Novo Triacylglycerol Biosynthesis TG(20:3(8Z,11Z,14Z)/24:0/20:4(5Z,8Z,11Z,14Z)) (SMP35244); De Novo Triacylglycerol Biosynthesis TG(20:3(8Z,11Z,14Z)/24:0/20:4(8Z,11Z,14Z,17Z)) (SMP35245); De Novo Triacylglycerol Biosynthesis TG(20:3(8Z,11Z,14Z)/24:0/20:5(5Z,8Z,11Z,14Z,17Z)) (SMP35246); De Novo Triacylglycerol Biosynthesis TG(20:3(8Z,11Z,14Z)/24:0/22:2(13Z,16Z)) (SMP35247); De Novo Triacylglycerol Biosynthesis TG(20:3(8Z,11Z,14Z)/24:0/22:4(7Z,10Z,13Z,16Z)) (SMP35248); De Novo Triacylglycerol Biosynthesis TG(20:3(8Z,11Z,14Z)/24:0/22:5(4Z,7Z,10Z,13Z,16Z)) (SMP35249); De Novo Triacylglycerol Biosynthesis TG(20:3(8Z,11Z,14Z)/24:0/22:5(7Z,10Z,13Z,16Z,19Z)) (SMP35250); De Novo Triacylglycerol Biosynthesis TG(20:3(8Z,11Z,14Z)/24:0/22:6(4Z,7Z,10Z,13Z,16Z,19Z)) (SMP35251); De Novo Triacylglycerol Biosynthesis TG(20:3(8Z,11Z,14Z)/24:1(15Z)/18:3(9Z,12Z,15Z)) (SMP35252); De Novo Triacylglycerol Biosynthesis TG(20:3(8Z,11Z,14Z)/24:1(15Z)/18:4(6Z,9Z,12Z,15Z)) (SMP35253); De Novo Triacylglycerol Biosynthesis TG(20:3(8Z,11Z,14Z)/24:1(15Z)/20:3(8Z,11Z,14Z)) (SMP35254); De Novo Triacylglycerol Biosynthesis TG(20:3(8Z,11Z,14Z)/24:1(15Z)/20:4(5Z,8Z,11Z,14Z)) (SMP35255); De Novo Triacylglycerol Biosynthesis TG(20:3(8Z,11Z,14Z)/24:1(15Z)/20:4(8Z,11Z,14Z,17Z)) (SMP35256); De Novo Triacylglycerol Biosynthesis TG(20:3(8Z,11Z,14Z)/24:1(15Z)/20:5(5Z,8Z,11Z,14Z,17Z)) (SMP35257); De Novo Triacylglycerol Biosynthesis TG(20:3(8Z,11Z,14Z)/24:1(15Z)/22:2(13Z,16Z)) (SMP35258); De Novo Triacylglycerol Biosynthesis TG(20:3(8Z,11Z,14Z)/24:1(15Z)/22:4(7Z,10Z,13Z,16Z)) (SMP35259); De Novo Triacylglycerol Biosynthesis TG(20:3(8Z,11Z,14Z)/24:1(15Z)/22:5(4Z,7Z,10Z,13Z,16Z)) (SMP35260); De Novo Triacylglycerol Biosynthesis TG(20:3(8Z,11Z,14Z)/24:1(15Z)/22:5(7Z,10Z,13Z,16Z,19Z)) (SMP35261); De Novo Triacylglycerol Biosynthesis TG(20:3(8Z,11Z,14Z)/24:1(15Z)/22:6(4Z,7Z,10Z,13Z,16Z,19Z)) (SMP35262); De Novo Triacylglycerol Biosynthesis TG(20:4(5Z,8Z,11Z,14Z)/14:0/18:3(9Z,12Z,15Z)) (SMP16130); De Novo Triacylglycerol Biosynthesis TG(20:4(5Z,8Z,11Z,14Z)/14:0/18:4(6Z,9Z,12Z,15Z)) (SMP24724); De Novo Triacylglycerol Biosynthesis TG(20:4(5Z,8Z,11Z,14Z)/14:0/20:4(5Z,8Z,11Z,14Z)) (SMP16131); De Novo Triacylglycerol Biosynthesis TG(20:4(5Z,8Z,11Z,14Z)/14:0/20:4(8Z,11Z,14Z,17Z)) (SMP24725); De Novo Triacylglycerol Biosynthesis TG(20:4(5Z,8Z,11Z,14Z)/14:0/20:5(5Z,8Z,11Z,14Z,17Z)) (SMP24726); De Novo Triacylglycerol Biosynthesis TG(20:4(5Z,8Z,11Z,14Z)/14:0/22:2(13Z,16Z)) (SMP24721); De Novo Triacylglycerol Biosynthesis TG(20:4(5Z,8Z,11Z,14Z)/14:0/22:4(7Z,10Z,13Z,16Z)) (SMP24722); De Novo Triacylglycerol Biosynthesis TG(20:4(5Z,8Z,11Z,14Z)/14:0/22:5(4Z,7Z,10Z,13Z,16Z)) (SMP24723); De Novo Triacylglycerol Biosynthesis TG(20:4(5Z,8Z,11Z,14Z)/14:0/22:5(7Z,10Z,13Z,16Z,19Z)) (SMP24727); De Novo Triacylglycerol Biosynthesis TG(20:4(5Z,8Z,11Z,14Z)/14:0/22:6(4Z,7Z,10Z,13Z,16Z,19Z)) (SMP24728); De Novo Triacylglycerol Biosynthesis TG(20:4(5Z,8Z,11Z,14Z)/14:1(9Z)/18:3(9Z,12Z,15Z)) (SMP24791); De Novo Triacylglycerol Biosynthesis TG(20:4(5Z,8Z,11Z,14Z)/14:1(9Z)/18:4(6Z,9Z,12Z,15Z)) (SMP24792); De Novo Triacylglycerol Biosynthesis TG(20:4(5Z,8Z,11Z,14Z)/14:1(9Z)/20:4(5Z,8Z,11Z,14Z)) (SMP24787); De Novo Triacylglycerol Biosynthesis TG(20:4(5Z,8Z,11Z,14Z)/14:1(9Z)/20:4(8Z,11Z,14Z,17Z)) (SMP24793); De Novo Triacylglycerol Biosynthesis TG(20:4(5Z,8Z,11Z,14Z)/14:1(9Z)/20:5(5Z,8Z,11Z,14Z,17Z)) (SMP24794); De Novo Triacylglycerol Biosynthesis TG(20:4(5Z,8Z,11Z,14Z)/14:1(9Z)/22:2(13Z,16Z)) (SMP24788); De Novo Triacylglycerol Biosynthesis TG(20:4(5Z,8Z,11Z,14Z)/14:1(9Z)/22:4(7Z,10Z,13Z,16Z)) (SMP24789); De Novo Triacylglycerol Biosynthesis TG(20:4(5Z,8Z,11Z,14Z)/14:1(9Z)/22:5(4Z,7Z,10Z,13Z,16Z)) (SMP24790); De Novo Triacylglycerol Biosynthesis TG(20:4(5Z,8Z,11Z,14Z)/14:1(9Z)/22:5(7Z,10Z,13Z,16Z,19Z)) (SMP24795); De Novo Triacylglycerol Biosynthesis TG(20:4(5Z,8Z,11Z,14Z)/14:1(9Z)/22:6(4Z,7Z,10Z,13Z,16Z,19Z)) (SMP24796); De Novo Triacylglycerol Biosynthesis TG(20:4(5Z,8Z,11Z,14Z)/15:0/18:3(9Z,12Z,15Z)) (SMP24733); De Novo Triacylglycerol Biosynthesis TG(20:4(5Z,8Z,11Z,14Z)/15:0/18:4(6Z,9Z,12Z,15Z)) (SMP24734); De Novo Triacylglycerol Biosynthesis TG(20:4(5Z,8Z,11Z,14Z)/15:0/20:4(5Z,8Z,11Z,14Z)) (SMP24729); De Novo Triacylglycerol Biosynthesis TG(20:4(5Z,8Z,11Z,14Z)/15:0/20:4(8Z,11Z,14Z,17Z)) (SMP24735); De Novo Triacylglycerol Biosynthesis TG(20:4(5Z,8Z,11Z,14Z)/15:0/20:5(5Z,8Z,11Z,14Z,17Z)) (SMP24736); De Novo Triacylglycerol Biosynthesis TG(20:4(5Z,8Z,11Z,14Z)/15:0/22:2(13Z,16Z)) (SMP24730); De Novo Triacylglycerol Biosynthesis TG(20:4(5Z,8Z,11Z,14Z)/15:0/22:4(7Z,10Z,13Z,16Z)) (SMP24731); De Novo Triacylglycerol Biosynthesis TG(20:4(5Z,8Z,11Z,14Z)/15:0/22:5(4Z,7Z,10Z,13Z,16Z)) (SMP24732); De Novo Triacylglycerol Biosynthesis TG(20:4(5Z,8Z,11Z,14Z)/15:0/22:5(7Z,10Z,13Z,16Z,19Z)) (SMP24737); De Novo Triacylglycerol Biosynthesis TG(20:4(5Z,8Z,11Z,14Z)/15:0/22:6(4Z,7Z,10Z,13Z,16Z,19Z)) (SMP24738); De Novo Triacylglycerol Biosynthesis TG(20:4(5Z,8Z,11Z,14Z)/16:0/18:3(9Z,12Z,15Z)) (SMP16132); De Novo Triacylglycerol Biosynthesis TG(20:4(5Z,8Z,11Z,14Z)/16:0/18:4(6Z,9Z,12Z,15Z)) (SMP24743); De Novo Triacylglycerol Biosynthesis TG(20:4(5Z,8Z,11Z,14Z)/16:0/20:4(5Z,8Z,11Z,14Z)) (SMP24739); De Novo Triacylglycerol Biosynthesis TG(20:4(5Z,8Z,11Z,14Z)/16:0/20:4(8Z,11Z,14Z,17Z)) (SMP24744); De Novo Triacylglycerol Biosynthesis TG(20:4(5Z,8Z,11Z,14Z)/16:0/20:5(5Z,8Z,11Z,14Z,17Z)) (SMP24745); De Novo Triacylglycerol Biosynthesis TG(20:4(5Z,8Z,11Z,14Z)/16:0/22:2(13Z,16Z)) (SMP24740); De Novo Triacylglycerol Biosynthesis TG(20:4(5Z,8Z,11Z,14Z)/16:0/22:4(7Z,10Z,13Z,16Z)) (SMP24741); De Novo Triacylglycerol Biosynthesis TG(20:4(5Z,8Z,11Z,14Z)/16:0/22:5(4Z,7Z,10Z,13Z,16Z)) (SMP24742); De Novo Triacylglycerol Biosynthesis TG(20:4(5Z,8Z,11Z,14Z)/16:0/22:5(7Z,10Z,13Z,16Z,19Z)) (SMP24746); De Novo Triacylglycerol Biosynthesis TG(20:4(5Z,8Z,11Z,14Z)/16:0/22:6(4Z,7Z,10Z,13Z,16Z,19Z)) (SMP16133); De Novo Triacylglycerol Biosynthesis TG(20:4(5Z,8Z,11Z,14Z)/16:1(9Z)/18:3(9Z,12Z,15Z)) (SMP24801); De Novo Triacylglycerol Biosynthesis TG(20:4(5Z,8Z,11Z,14Z)/16:1(9Z)/18:4(6Z,9Z,12Z,15Z)) (SMP24802); De Novo Triacylglycerol Biosynthesis TG(20:4(5Z,8Z,11Z,14Z)/16:1(9Z)/20:4(5Z,8Z,11Z,14Z)) (SMP24797); De Novo Triacylglycerol Biosynthesis TG(20:4(5Z,8Z,11Z,14Z)/16:1(9Z)/20:4(8Z,11Z,14Z,17Z)) (SMP24803); De Novo Triacylglycerol Biosynthesis TG(20:4(5Z,8Z,11Z,14Z)/16:1(9Z)/20:5(5Z,8Z,11Z,14Z,17Z)) (SMP24804); De Novo Triacylglycerol Biosynthesis TG(20:4(5Z,8Z,11Z,14Z)/16:1(9Z)/22:2(13Z,16Z)) (SMP24798); De Novo Triacylglycerol Biosynthesis TG(20:4(5Z,8Z,11Z,14Z)/16:1(9Z)/22:4(7Z,10Z,13Z,16Z)) (SMP24799); De Novo Triacylglycerol Biosynthesis TG(20:4(5Z,8Z,11Z,14Z)/16:1(9Z)/22:5(4Z,7Z,10Z,13Z,16Z)) (SMP24800); De Novo Triacylglycerol Biosynthesis TG(20:4(5Z,8Z,11Z,14Z)/16:1(9Z)/22:5(7Z,10Z,13Z,16Z,19Z)) (SMP24805); De Novo Triacylglycerol Biosynthesis TG(20:4(5Z,8Z,11Z,14Z)/16:1(9Z)/22:6(4Z,7Z,10Z,13Z,16Z,19Z)) (SMP24806); De Novo Triacylglycerol Biosynthesis TG(20:4(5Z,8Z,11Z,14Z)/18:0/18:3(9Z,12Z,15Z)) (SMP16134); De Novo Triacylglycerol Biosynthesis TG(20:4(5Z,8Z,11Z,14Z)/18:0/18:4(6Z,9Z,12Z,15Z)) (SMP24751); De Novo Triacylglycerol Biosynthesis TG(20:4(5Z,8Z,11Z,14Z)/18:0/20:4(5Z,8Z,11Z,14Z)) (SMP24747); De Novo Triacylglycerol Biosynthesis TG(20:4(5Z,8Z,11Z,14Z)/18:0/20:4(8Z,11Z,14Z,17Z)) (SMP24752); De Novo Triacylglycerol Biosynthesis TG(20:4(5Z,8Z,11Z,14Z)/18:0/20:5(5Z,8Z,11Z,14Z,17Z)) (SMP24753); De Novo Triacylglycerol Biosynthesis TG(20:4(5Z,8Z,11Z,14Z)/18:0/22:2(13Z,16Z)) (SMP24748); De Novo Triacylglycerol Biosynthesis TG(20:4(5Z,8Z,11Z,14Z)/18:0/22:4(7Z,10Z,13Z,16Z)) (SMP24749); De Novo Triacylglycerol Biosynthesis TG(20:4(5Z,8Z,11Z,14Z)/18:0/22:5(4Z,7Z,10Z,13Z,16Z)) (SMP24750); De Novo Triacylglycerol Biosynthesis TG(20:4(5Z,8Z,11Z,14Z)/18:0/22:5(7Z,10Z,13Z,16Z,19Z)) (SMP24754); De Novo Triacylglycerol Biosynthesis TG(20:4(5Z,8Z,11Z,14Z)/18:0/22:6(4Z,7Z,10Z,13Z,16Z,19Z)) (SMP24755); De Novo Triacylglycerol Biosynthesis TG(20:4(5Z,8Z,11Z,14Z)/18:1(11Z)/18:3(9Z,12Z,15Z)) (SMP24810); De Novo Triacylglycerol Biosynthesis TG(20:4(5Z,8Z,11Z,14Z)/18:1(11Z)/18:4(6Z,9Z,12Z,15Z)) (SMP24811); De Novo Triacylglycerol Biosynthesis TG(20:4(5Z,8Z,11Z,14Z)/18:1(11Z)/20:4(5Z,8Z,11Z,14Z)) (SMP16135); De Novo Triacylglycerol Biosynthesis TG(20:4(5Z,8Z,11Z,14Z)/18:1(11Z)/20:4(8Z,11Z,14Z,17Z)) (SMP24812); De Novo Triacylglycerol Biosynthesis TG(20:4(5Z,8Z,11Z,14Z)/18:1(11Z)/20:5(5Z,8Z,11Z,14Z,17Z)) (SMP24813); De Novo Triacylglycerol Biosynthesis TG(20:4(5Z,8Z,11Z,14Z)/18:1(11Z)/22:2(13Z,16Z)) (SMP24807); De Novo Triacylglycerol Biosynthesis TG(20:4(5Z,8Z,11Z,14Z)/18:1(11Z)/22:4(7Z,10Z,13Z,16Z)) (SMP24808); De Novo Triacylglycerol Biosynthesis TG(20:4(5Z,8Z,11Z,14Z)/18:1(11Z)/22:5(4Z,7Z,10Z,13Z,16Z)) (SMP24809)